SRR9274808.asm1 (Gibbons-Lab/2021_microbiome_course_data): Glyoxylate and dicarboxylate metabolism
Organism: an organism or community that the file does not name
4 reactions and 3 genes.
The model file names no subsystems; reactions are grouped by the subsystem or pathway that their identifiers have in BiGG, VMH, KEGG or MetaCyc, so a group may be only a fragment of its pathway.

reaction | equation | compartment | EC | gene rule | PMID
2-dehydro-3-deoxy-phosphogluconate aldolase | 4 Hydroxy 2 oxoglutarate <-> Glyoxylate + Pyruvate | cytosol | 4.1.3.16, 4.1.3.42 | - | -
Glyoxylate oxidase | Glyoxylate + H2O + NAD+ -> 2 H+ + NADH + Oxalate | cytosol | - | k141_23_171 | -
Serine-glyoxilate aminotransferase | Glyoxylate + L-Serine <-> Glycine + Hydroxypyruvate | cytosol | 2.6.1.45 | - | -
(3R)-3-Hydroxybutanoyl-CoA hydro-lyase | (R)-3-Hydroxybutyryl-CoA <-> Crotonoyl-CoA + H2O | cytosol | 4.2.1.55 | k141_16_36 or k141_16_37 | -